B_fragilis_enterotoxigenic (behzadk/ParaGEM): Methionine Metabolism
Organism: an organism or community that the file does not name
15 reactions and 10 genes.
The model file names no subsystems; reactions are grouped by the subsystem or pathway that their identifiers have in BiGG, VMH, KEGG or MetaCyc, so a group may be only a fragment of its pathway.

- S-Adenosyl-L-homocysteine + H2O ⇌ Adenosine + L-Homocysteine in the cytosol. Adenosylhomocysteinase (EC 3.3.1.1), encoded by ATCC43860_00757.
- 5-Methyltetrahydrofolate + L-Homocysteine → H+ + L-Methionine + 5,6,7,8-Tetrahydrofolate in the cytosol. Methionine synthase (EC 2.1.1.13), encoded by ATCC43860_01516.
- ATP + H2O + L-Methionine → S-Adenosyl-L-methionine + Phosphate + Diphosphate in the cytosol. Methionine adenosyltransferase (EC 2.5.1.6), encoded by ATCC43860_00566.
- Hydrogen peroxide + L-Methionine → H2O + L-Methionine Sulfoxide in the cytosol. Methionine oxidation (spontaneous), spontaneous (no gene).
- L-Methionine Sulfoxide + Reduced thioredoxin → H2O + L-Methionine + Oxidized thioredoxin in the cytosol. L-methionine-S-oxide reductase (EC 1.8.4.14), encoded by ATCC43860_02183.
- Hydrogen peroxide + L-Methionine → H2O + L-methionine-R-sulfoxide in the cytosol. Methionine oxidation 2 (spontaneous), spontaneous (no gene).
- L-methionine-R-sulfoxide + Reduced thioredoxin → H2O + L-Methionine + Oxidized thioredoxin in the cytosol. L-methionine-R-sulfoxide reductase (EC 1.8.4.14), encoded by ATCC43860_02183.
- 5-Methyltetrahydrofolate + L-Homocysteine → L-Methionine + 5,6,7,8-Tetrahydrofolate in the cytosol. METS (EC 2.1.1.13), encoded by ATCC43860_01516.
- S-Adenosyl-L-homocysteine + H2O → Adenine + S-Ribosyl-L-homocysteine in the cytosol. S-adenosylhomocysteine nucleosidase (EC 3.2.2.9), encoded by ATCC43860_02157.
- Acetyl-CoA + L-Homoserine ⇌ Coenzyme A + O Acetyl L homoserine in the cytosol. Homoserine O trans acetylase (EC 2.3.1.31), encoded by ATCC43860_00825 or ATCC43860_02697.
- Hydrogen sulfide + O Acetyl L homoserine → Acetate + H+ + L-Homocysteine in the cytosol. O acetylhomoserine  thiol  lyase (EC 2.5.1.49), encoded by ATCC43860_00825 or ATCC43860_02209 or ATCC43860_03535.
- L-Homoserine + Succinyl-CoA → Coenzyme A + O-Succinyl-L-homoserine in the cytosol. Homoserine O-succinyltransferase (EC 2.3.1.46), encoded by ATCC43860_02697.
- L-Cysteine + O-Succinyl-L-homoserine → L-Cystathionine + H+ + Succinate in the cytosol. O-succinylhomoserine lyase (L-cysteine) (EC 2.5.1.48), encoded by ATCC43860_00825.
- L-Cystathionine + H2O → L-Homocysteine + Ammonium + Pyruvate in the cytosol. Cystathionine b-lyase (EC 4.4.1.8), encoded by ATCC43860_01332.
- Hydrogen sulfide + O-Succinyl-L-homoserine → H+ + L-Homocysteine + Succinate in the cytosol. O-succinylhomoserine lyase (H2S) (EC 2.5.1.48), encoded by ATCC43860_00825.

Genes: ATCC43860_00757, ATCC43860_02157, ATCC43860_00825, ATCC43860_02209, ATCC43860_03535, ATCC43860_01332, ATCC43860_02697, ATCC43860_00566, ATCC43860_01516, ATCC43860_02183